Lactobacillus rhamnosus strain LR5 (Tjmoutinho/Lactobacillus): Carbon fixation in photosynthetic organisms
Organism: Lacticaseibacillus rhamnosus
3 reactions and 5 genes.
The model file names no subsystems; reactions are grouped by the subsystem or pathway that their identifiers have in BiGG, VMH, KEGG or MetaCyc, so a group may be only a fragment of its pathway.

reaction | equation | compartment | EC | gene rule | PMID
rxn01334_c: Sedoheptulose 1,7-bisphosphate D-glyceraldehyde-3-phosphate-lyase | Sedoheptulose 1,7-bisphosphate ⇌ Glycerone-phosphate + D-Erythrose4-phosphate | cytosol | 4.1.2.-, 4.1.2.13 | 47715_._310_._peg_._174 or 47715_._310_._peg_._395 or 47715_._310_._peg_._483 | -
rxn01345_c: Sedoheptulose 1,7-bisphosphate 1-phosphohydrolase | H2O + Sedoheptulose 1,7-bisphosphate → Phosphate + Sedoheptulose7-phosphate | cytosol | 3.1.3.11, 3.1.3.37 | 47715_._310_._peg_._1184 | -
rxn00548_c: D-fructose-6-phosphate D-erythrose-4-phosphate-lyase (adding phosphate; acetyl-phosphate-forming) | Phosphate + D-fructose-6-phosphate → H2O + Acetylphosphate + D-Erythrose4-phosphate | cytosol | 4.1.2.22 | 47715_._310_._peg_._186 | -

Genes: 47715_._310_._peg_._174, 47715_._310_._peg_._395, 47715_._310_._peg_._483, 47715_._310_._peg_._1184, 47715_._310_._peg_._186